One subsystem of AGORA2 Clostridium sp 7 3 54FAA, a genome-scale metabolic model of Clostridium sp 7 3 54FAA, version 2.01: 11 reactions and 14 genes.

1. 5aizc decarboxylase, EC 4.1.1.21
   5-amino-1-(5-phospho-D-ribosyl)imidazole-4-carboxylate + H+ => 5-amino-1-(5-phospho-D-ribosyl)imidazole + CO2  (cytosol)
   Genes: (HMPREF1020_RS22940 and unknown gene) or HMPREF1020_RS22940

2. adenosine hydrolase, EC 3.2.2.8
   Adenosine + H2O => Adenine + D-ribose  (cytosol)
   Genes: HMPREF1020_RS02500 or HMPREF1020_RS01240

3. Purine-Nucleoside Phosphorylase (Deoxyadenosine), EC 2.4.2.1
   2-deoxyadenosine + phosphate <=> 2-Deoxy-D-ribose 1-phosphate + Adenine  (cytosol)
   Genes: HMPREF1020_RS17090 or HMPREF1020_RS07155

4. Purine-Nucleoside Phosphorylase (Deoxyguanosine), EC 2.4.2.1, 2.4.2.4
   Deoxyguanosine + phosphate <=> 2-Deoxy-D-ribose 1-phosphate + Guanine  (cytosol)
   Genes: HMPREF1020_RS17090 or HMPREF1020_RS07155

5. Purine-Nucleoside Phosphorylase (Deoxyinosine), EC 2.4.2.1, 2.4.2.4
   Deoxyinosine + phosphate <=> 2-Deoxy-D-ribose 1-phosphate + Hypoxanthine  (cytosol)
   Genes: HMPREF1020_RS17090 or HMPREF1020_RS07155

6. Purine-Nucleoside Phosphorylase (Inosine), EC 2.4.2.1, 2.4.2.15
   Inosine + phosphate <=> Hypoxanthine + alpha-D-Ribose 1-phosphate  (cytosol)
   Genes: HMPREF1020_RS07155 or HMPREF1020_RS17090

7. Purine-Nucleoside Phosphorylase (Guanosine), EC 2.4.2.1, 2.4.2.15
   Guanosine + phosphate <=> Guanine + alpha-D-Ribose 1-phosphate  (cytosol)
   Genes: HMPREF1020_RS17090 or HMPREF1020_RS07155

8. allantoinase, EC 3.5.2.5
   Allantoin + H2O => allantoate + H+  (cytosol)
   Genes: HMPREF1020_RS03290 or HMPREF1020_RS16185

9. 5-Nucleotidase (IMP), EC 3.1.3.5, 3.1.3.99
   H2O + IMP => Inosine + phosphate  (cytosol)
   Genes: HMPREF1020_RS01415

10. Xanthine phosphoribosyltransferase, reversible, EC 2.4.2.22, 2.4.2.8
   Diphosphate + Xanthosine 5-phosphate <=> 5-Phospho-alpha-D-ribose 1-diphosphate + Xanthine  (cytosol)
   Genes: HMPREF1020_RS21950 or HMPREF1020_RS12695

11. Xanthine:NAD+ Oxidoreductase, EC 1.17.1.4
   H2O + NAD+ + Xanthine => H+ + NADH + Urate  (cytosol)
   Genes: HMPREF1020_RS16355 and HMPREF1020_RS16350 and (HMPREF1020_RS19930 or HMPREF1020_RS16345)

Subsystem: Purine catabolism